chlorogenic acid biosynthesis I in an organism or community that the file does not name
Subsystem of filtered-Reactions.tbl (DriesClose/Validation-PaRMMoSaHN), a genome-scale metabolic model of an organism or community that the file does not name. It holds 3 reactions and 1 gene.

- S-Adenosyl-L-methionine + Caffeoyl-CoA <=> H+ + S-Adenosyl-homocysteine + Feruloyl-CoA in the cytosol. S-Adenosyl-L-methionine:caffeoyl-CoA 3-O-methyltransferase (EC 2.1.1.104), encoded by MAHDIM_09730.
- S-Adenosyl-L-methionine + 5-Hydroxyferuloyl-CoA <=> 2 H+ + S-Adenosyl-homocysteine + Sinapoyl-CoA in the cytosol. S-adenosyl-L-methionine:caffeoyl-CoA 3-O-methyltransferase (EC 2.1.1.104), encoded by MAHDIM_09730.
- ATP + CoA + Ferulate => PPi + H+ + AMP + Feruloyl-CoA in the cytosol. Ferulate:CoA ligase (AMP-forming) (EC 6.2.1.34), no gene assigned.